Cardiolipin Biosynthesis CL(15:0/18:0/18:0/18:2(9Z,11Z)) (SMP0221762)

Organism: Homo sapiens
Category: Metabolite Pathway / Metabolic

Description
Cardiolipin (CL) is an important component of the inner mitochondrial membrane where it constitutes about 20% of the total lipid composition. It is essential for the optimal function of numerous enzymes that are involved in mitochondrial energy metabolism (Wikipedia). Cardiolipin biosynthesis occurs mainly in the mitochondria, but there also exists an alternative synthesis route for CDP-diacylglycerol that takes place in the endoplasmic reticulum. This second route may supplement this pathway. All membrane-localized enzymes are coloured dark green in the image. First, dihydroxyacetone phosphate (or glycerone phosphate) from glycolysis is used by the cytosolic enzyme glycerol-3-phosphate dehydrogenase [NAD(+)] to synthesize sn-glycerol 3-phosphate. Second, the mitochondrial outer membrane enzyme glycerol-3-phosphate acyltransferase esterifies an acyl-group to the sn-1 position of sn-glycerol 3-phosphate to form 1-acyl-sn-glycerol 3-phosphate (lysophosphatidic acid or LPA). Third, the enzyme 1-acyl-sn-glycerol-3-phosphate acyltransferase converts LPA into phosphatidic acid (PA or 1,2-diacyl-sn-glycerol 3-phosphate) by esterifying an acyl-group to the sn-2 position of the glycerol backbone. PA is then transferred to the inner mitochondrial membrane to continue cardiolipin synthesis. Fourth, magnesium-dependent phosphatidate cytidylyltransferase catalyzes the conversion of PA into CDP-diacylglycerol. Fifth, CDP-diacylglycerol--glycerol-3-phosphate 3-phosphatidyltransferase synthesizes phosphatidylglycerophosphate (PGP). Sixth, phosphatidylglycerophosphatase and protein-tyrosine phosphatase dephosphorylates PGP to form phosphatidylglycerol (PG). Last, cardiolipin synthase catalyzes the synthesis of cardiolipin by transferring a phosphatidyl group from a second CDP-diacylglycerol to PG. It requires a divalent metal cation cofactor.

Proteins
Glycerol-3-phosphate dehydrogenase [NAD(+)], cytoplasmic (GPD1, P21695); 1-Acyl-sn-glycerol-3-phosphate acyltransferase epsilon (AGPAT5, Q9NUQ2); Phosphatidate cytidylyltransferase 2 (CDS2, O95674); CDP-diacylglycerol--glycerol-3-phosphate 3-phosphatidyltransferase, mitochondrial (PGS1, Q32NB8); Phosphatidylglycerophosphatase and protein-tyrosine phosphatase 1 (PTPMT1, Q8WUK0); Cardiolipin synthase (CRLS1, Q9UJA2); Glycerol-3-phosphate acyltransferase

Genes in the diagram
GPAM

Metabolites
CDP-DG(15:0/15:0); Coenzyme A; Cytidine monophosphate; Cytidine triphosphate; Dihydroxyacetone phosphate; Glycerol 3-phosphate; Hydrogen Ion; LysoPA(15:0/0:0); NAD; NADH; Oleoyl-CoA; PA(15:0/15:0); PG(16:0/16:0); PGP(15:0/15:0); Phosphate; Pyrophosphate; Tetradecanoyl-CoA ; Water

Reactions among these elements
1. Dihydroxyacetone phosphate + NADH => Glycerol 3-phosphate + NAD; catalyst: Glycerol-3-phosphate dehydrogenase [NAD(+)], cytoplasmic (GPD1)
2. CDP-DG(15:0/15:0) + Glycerol 3-phosphate => PGP(15:0/15:0) + Cytidine monophosphate; catalyst: CDP-diacylglycerol--glycerol-3-phosphate 3-phosphatidyltransferase, mitochondrial

References
PMID 16678169, PMID 21173190, PMID 22409430, PMID 18238778, PMID 16460752, PMID 24549054, PMID 7772607, PMID 14702039, PMID 17974005